Genome-scale model of Yarrowia lipolytica W29 (yhong075-sketch/iyali26_gem): Glycerolipid metabolism
Organism: Yarrowia lipolytica
28 reactions and 37 genes.

1. glycerol-3-phosphate/dihydroxyacetone phosphate acyltransferase (R353), EC 2.3.1.15
   acyl-CoA + glycerol 3-phosphate -> coenzyme A + 1-acyl-sn-glycerol 3-phosphate  (lipid particle)
   Genes: YALI1_C00230g

2. DGPP phosphatase (R1758)
   H2O + 1,2-diacylglycerol 3-diphosphate -> H+_p+1 + phosphate + phosphatidate  (vacuolar membrane)
   Genes: YALI1_B19107g

3. diacylglycerol pyrophosphate phosphatase (R1774), EC 3.1.3.4
   H2O + phosphatidate -> phosphate + diglyceride  (vacuolar membrane)
   Genes: YALI1_B19107g

4. DAG lipase, mitochondrion (R1764)
   H2O + diglyceride -> H+_p+1 + 1-monoglyceride + fatty acid  (mitochondria)
   Genes: YALI1_E37118g

5. diacylglycerol pyrophosphate phosphatase (R1773), EC 3.1.3.4
   phosphatidate + H2O -> phosphate + diglyceride  (endosomal membrane)
   Genes: YALI1_D35593g

6. PC diacylglycerol acyltransferase (R1729), EC 2.3.1.158
   phosphatidylcholine + diglyceride <-> triglyceride + 1-acylglycerophosphocholine  (endosomal membrane)
   Genes: COBRAProtein908

7. diacylglycerol acyltransferase (R1772), EC 2.3.1.20
   acyl-CoA + diglyceride -> coenzyme A + triglyceride  (endosomal membrane)
   Genes: COBRAProtein927 Closed in the default model.

8. diacylglycerol pyrophosphate phosphatase (R1775), EC 3.1.3.4
   H2O + phosphatidate -> phosphate + diglyceride  (Golgi membrane)
   Genes: YALI1_B19107g Closed in the default model.

9. extracellular tributyrin hydrolysis (R1895), EC 3.1.1.3
   H2O + tributyrin -> butyrate + dibutyrin  (extracellular)
   Genes: LIP2

10. extracellular dibutyrin hydrolysis (R1896), EC 3.1.1.34
   H2O + dibutyrin -> butyrate + monobutyrate  (extracellular)
   Genes: LIP2

11. extracellular monobutyrate hydrolysis (R1897)
   H2O + monobutyrate -> glycerol + butyrate  (extracellular)
   Genes: COBRAProtein956 and COBRAProtein955

12. D-Glyceraldehyde:NAD+ oxidoreductase (R2069), EC 1.2.1.3
   NADH + D-glyceraldehyde <-> NAD + glycerol  (cytoplasm)
   Genes: YALI1_B02194g or YALI1_C04093g or COBRAProtein147 or YALI1_F31215g

13. glycerol dehydrogenase (NADP-dependent) (R345), EC 1.1.1.156
   NADP(+)_C21H28N7O17P3 + glycerol -> H+_p+1 + NADPH + glycerone  (cytoplasm)
   Genes: YALI1_A21000g or COBRAProtein124 or YALI1_B09211g or YALI1_B28394g or YALI1_C12619g or YALI1_C18771g or YALI1_D05111g or YALI1_E22041g or YALI1_F10224g or COBRAProtein136

14. alcohol dehydrogenase (glycerol, NADP) (R131), EC 1.2.1.3, 1.1.1.2, 1.1.1.21, 1.1.1.372, 1.1.1.72
   H+_p+1 + NADPH + D-glyceraldehyde -> NADP(+)_C21H28N7O17P3 + glycerol  (cytoplasm)
   Genes: YALI1_C353g or YALI1_B20108g or YALI1_A21000g or COBRAProtein124 or YALI1_B09211g or YALI1_B28394g or YALI1_C12619g or YALI1_C18771g or YALI1_D05111g or YALI1_E22041g or YALI1_F10224g or COBRAProtein136 or YALI1_D09870g

15. glycerol kinase (R346), EC 2.7.1.30
   ATP + glycerol -> ADP + glycerol 3-phosphate  (cytoplasm)
   Genes: YALI1_F00654g

16. dihydroxyacetone kinase (R281), EC 2.7.1.29
   ATP + glycerone -> 2 H+_p+1 + ADP + dihydroxyacetone phosphate  (cytoplasm)
   Genes: YALI1_F12917g or YALI1_E24532g

17. ATP:glycerone phosphotransferase (R2090), EC 2.7.1.29
   ATP + glycerone -> H+_p+1 + ADP + Glyceron phosphate  (cytoplasm)
   Genes: YALI1_F02508g or YALI1_F12917g

18. D-Glyceraldehyde:NAD+ oxidoreductase (R2079), EC 1.2.1.3
   H2O + NAD + D-glyceraldehyde -> H+_p+1 + NADH + D-glycerate  (cytoplasm)
   Genes: YALI1_B02194g or YALI1_C04093g or COBRAProtein147 or YALI1_F31215g

19. ATP:(R)-glycerate 3-phosphotransferase (R2093), EC 2.7.1.31
   ATP + D-glycerate -> ADP + 3-phosphoglycerate  (cytoplasm)
   Genes: COBRAProtein1011

20. diacylglycerol pyrophosphate phosphatase, yeast-specific (R2145)
   H2O + 0.01 phosphatidate -> phosphate + 0.01 1,2-Diacyl-sn-glycerol  (cytoplasm)
   Genes: YALI1_D35593g

21. Triacyglycerol synthesis (R2165)
   0.27 palmitoyl-CoA + 0.05 stearoyl-CoA + 0.06 lauroyl-CoA + 0.1 myristoyl-CoA + 0.09 oleoyl-CoA + 0.24 linoleoyl-CoA + 0.01 1,2-Diacyl-sn-glycerol + 0.17 Hexadecenoyl-CoA + 0.02 Decanoyl-CoA -> coenzyme A + 0.01 triglyceride  (cytoplasm)
   Genes: COBRAProtein1026

22. triolein hydrolysis (R2274)
   triolein -> glycerol + 3 oleate  (extracellular)

23. triacylglycerol lipase (R1715), EC 3.1.1.3, 3.1.1.-
   H2O + triglyceride -> H+_p+1 + fatty acid + diglyceride  (lipid particle)
   Genes: YALI1_D21511g or YALI1_F13550g

24. DAG lipase, lipid particle (R1763), EC 3.1.1.-
   H2O + diglyceride -> H+_p+1 + fatty acid + 1-monoglyceride  (lipid particle)
   Genes: COBRAProtein924

25. MAG lipase (R1765)
   H2O + 1-monoglyceride -> H+_p+1 + glycerol + fatty acid  (lipid particle)
   Genes: YALI1_C20224g

26. diacylglycerol acyltransferase (R1771), EC 2.3.1.20
   acyl-CoA + diglyceride <-> coenzyme A + triglyceride  (lipid particle)
   Genes: COBRAProtein927

27. acyl-CoA:1,2-diacyl-sn-glycerol O-acyltransferase (R2168), EC 2.3.1.20
   Acyl-coA + 1,2-Diacyl-sn-glycerol -> coenzyme A + Triacylglycerol  (endoplasmic reticulum)
   Genes: COBRAProtein1026

28. triacylglycerol acylhydrolase (R2194), EC 3.1.1.-, 3.1.1.3
   H2O + Triacylglycerol -> 1,2-Diacyl-sn-glycerol + Hexadecanoic acid  (endoplasmic reticulum)
   Genes: YALI1_D21511g or COBRAProtein956 or YALI1_E37118g or YALI1_F13550g or COBRAProtein1041